Anaplerotic Reactions in an organism or community that the file does not name
Subsystem of NL_bin_36_pep (JianfengLiu1/Biohydrogen_GEMs_iMeta), a genome-scale metabolic model of an organism or community that the file does not name. It holds 3 reactions and 2 genes.
The model file names no subsystems; reactions are grouped by the subsystem or pathway that their identifiers have in BiGG, VMH, KEGG or MetaCyc, so a group may be only a fragment of its pathway.

reaction | equation | compartment | EC | gene rule | PMID
ME1: Malic enzyme (NAD) | L-Malate + NAD+ -> CO2 + NADH + Pyruvate | cytosol | 1.1.1.38, 1.1.1.39 | NL_bin_36_GM000757 | -
ME2: Malic enzyme (NADP) | L-Malate + NADP+ -> CO2 + NADPH + Pyruvate | cytosol | 1.1.1.40 | NL_bin_36_GM000757 | -
PPA: Inorganic diphosphatase | H2O + Diphosphate -> H+ + 2 Phosphate | cytosol | 3.6.1.1 | NL_bin_36_GM001165 | -

Genes: NL_bin_36_GM000757, NL_bin_36_GM001165